# Metabolic pathways - Gymnodinialimonas ceratoperidinii (part 7 of 8)
KEGG pathway gce01100
Organism: Gymnodinialimonas ceratoperidinii (Prokaryotes > Bacteria > Alphaproteobacteria > Gymnodinialimonas)
Projected from a reference pathway through KEGG orthologs, so not all of it need apply to this organism.

## Further reactions
* Hydroxyproline <=> L-1-Pyrroline-3-hydroxy-5-carboxylate. Hydroxyproline + NAD+ <=> L-1-Pyrroline-3-hydroxy-5-carboxylate + NADH + H+ (R03291, EC 1.5.1.2). Catalysed by pyrroline-5-carboxylate reductase: proC, KYE46_14100.
* Hydroxyproline <=> L-1-Pyrroline-3-hydroxy-5-carboxylate. Hydroxyproline + NADP+ <=> L-1-Pyrroline-3-hydroxy-5-carboxylate + NADPH + H+ (R03293, EC 1.5.1.2). Catalysed by pyrroline-5-carboxylate reductase: proC, KYE46_14100.
* alpha-D-Ribose 1-phosphate <=> D-Ribose 5-phosphate (R01057, EC 5.4.2.2, 5.4.2.7). Catalysed by phosphoglucomutase: KYE46_07015; phosphopentomutase: KYE46_07480.
* UMP <=> UTP. UTP + H2O <=> UMP + Diphosphate (R00662, EC 3.6.1.9, 3.6.1.-). Catalysed by nucleoside triphosphate diphosphatase: mazG; nucleoside triphosphate pyrophosphatase: KYE46_01685, KYE46_07960.
* UMP <=> Uridine. UMP + H2O <=> Uridine + Orthophosphate (R00963, EC 3.1.3.5). Catalysed by 5'/3'-nucleotidase: surE; 5'-nucleotidase / UDP-sugar diphosphatase: KYE46_07585.
* UMP <=> Uracil. UMP + Diphosphate <=> Uracil + 5-Phospho-alpha-D-ribose 1-diphosphate (R00966, EC 2.4.2.9). Catalysed by uracil phosphoribosyltransferase: upp (KYE46_07490).
* Thiamin diphosphate <=> Thiamin monophosphate. Thiamin diphosphate + H2O <=> Thiamin monophosphate + Orthophosphate (R00615, EC 3.6.1.-). Catalysed by ribosome biogenesis GTPase / thiamine phosphate phosphatase: rsgA.
* Thiamin diphosphate <=> Thiamin triphosphate. Thiamin diphosphate + ADP <=> Thiamin triphosphate + AMP (R11319, EC 2.7.4.3). Catalysed by adenylate kinase: KYE46_17225.
* Inositol 1-phosphate <=> myo-Inositol. Inositol 1-phosphate + H2O <=> myo-Inositol + Orthophosphate (R01185, EC 3.1.3.25). Catalysed by myo-inositol-1(or 4)-monophosphatase: KYE46_00755, KYE46_15360.
* Links Menaquinol and Menaquinone. 2 Menaquinol + Oxygen + n H+ <=> 2 Menaquinone + 2 H2O + n H+ (R09492, EC 7.1.1.5). Catalysed by cytochrome aa3-600 menaquinol oxidase subunit II: KYE46_03010.
* Menaquinone <=> Menaquinol. Menaquinone + H+ + NADH <=> Menaquinol + NAD+ (R02964, EC 1.6.5.2). Catalysed by NAD(P)H dehydrogenase (quinone): KYE46_15275.
* 4-Hydroxybenzoate <=> 3,4-Dihydroxybenzoate. 4-Hydroxybenzoate + Oxygen + NADPH + H+ <=> 3,4-Dihydroxybenzoate + NADP+ + H2O (R01298, EC 1.14.13.2). Catalysed by p-hydroxybenzoate 3-monooxygenase: pobA (KYE46_03050).
* 2-Polyprenyl-6-methoxyphenol <=> 2-Polyprenyl-6-methoxy-1,4-benzoquinone. 2-Polyprenyl-6-methoxyphenol + Oxygen <=> 2-Polyprenyl-6-methoxy-1,4-benzoquinone + H2O (R08773, EC 1.14.13.-). Catalysed by 2-octaprenyl-6-methoxyphenol hydroxylase: KYE46_00635, KYE46_14525.
* 2-Polyprenyl-6-methoxy-1,4-benzoquinone <=> 2-Polyprenyl-3-methyl-6-methoxy-1,4-benzoquinone. 2-Polyprenyl-6-methoxy-1,4-benzoquinone + S-Adenosyl-L-methionine <=> 2-Polyprenyl-3-methyl-6-methoxy-1,4-benzoquinone + S-Adenosyl-L-homocysteine (R08774). Catalysed by demethylmenaquinone methyltransferase / 2-methoxy-6-polyprenyl-1,4-benzoquinol methylase: ubiE.
* Links Ubiquinol and Ubiquinone. 2 Ubiquinol + Oxygen + 4 H+ <=> 2 Ubiquinone + 2 H2O + 4 H+ (R11325, EC 7.1.1.7). Catalysed by cytochrome bd ubiquinol oxidase subunit I: KYE46_16765; cytochrome bd ubiquinol oxidase subunit II: KYE46_16760.
* meso-2,6-Diaminoheptanedioate <=> UDP-N-acetylmuramoyl-L-alanyl-gamma-D-glutamyl-meso-2,6-diaminopimelate. ATP + UDP-N-acetylmuramoyl-L-alanyl-D-glutamate + meso-2,6-Diaminoheptanedioate <=> ADP + Orthophosphate + UDP-N-acetylmuramoyl-L-alanyl-gamma-D-glutamyl-meso-2,6-diaminopimelate (R02788, EC 6.3.2.13). Catalysed by UDP-N-acetylmuramoyl-L-alanyl-D-glutamate--2,6-diaminopimelate ligase: KYE46_08600.
* UDP-N-acetylmuramoyl-L-alanyl-gamma-D-glutamyl-meso-2,6-diaminopimelate <=> UDP-N-acetylmuramoyl-L-alanyl-D-glutamyl-6-carboxy-L-lysyl-D-alanyl-D-alanine. ATP + UDP-N-acetylmuramoyl-L-alanyl-gamma-D-glutamyl-meso-2,6-diaminopimelate + D-Alanyl-D-alanine <=> ADP + Orthophosphate + UDP-N-acetylmuramoyl-L-alanyl-D-glutamyl-6-carboxy-L-lysyl-D-alanyl-D-alanine (R04617, EC 6.3.2.10). Catalysed by UDP-N-acetylmuramoyl-tripeptide--D-alanyl-D-alanine ligase: murF (KYE46_08605).
* UDP-N-acetylmuramoyl-L-alanyl-D-glutamyl-6-carboxy-L-lysyl-D-alanyl-D-alanine <=> Undecaprenyl-diphospho-N-acetylmuramoyl-L-alanyl-D-glutamyl-meso-2,6-diaminopimeloyl-D-alanyl-D-alanine. UDP-N-acetylmuramoyl-L-alanyl-D-glutamyl-6-carboxy-L-lysyl-D-alanyl-D-alanine + di-trans,poly-cis-Undecaprenyl phosphate <=> UMP + Undecaprenyl-diphospho-N-acetylmuramoyl-L-alanyl-D-glutamyl-meso-2,6-diaminopimeloyl-D-alanyl-D-alanine (R05630, EC 2.7.8.13). Catalysed by phospho-N-acetylmuramoyl-pentapeptide-transferase: mraY (KYE46_08610).
* Undecaprenyl-diphospho-N-acetylmuramoyl-L-alanyl-D-glutamyl-meso-2,6-diaminopimeloyl-D-alanyl-D-alanine <=> Undecaprenyl-diphospho-N-acetylmuramoyl-(N-acetylglucosamine)-L-alanyl-D-glutamyl-meso-2,6-diaminopimeloyl-D-alanyl-D-alanine. Undecaprenyl-diphospho-N-acetylmuramoyl-L-alanyl-D-glutamyl-meso-2,6-diaminopimeloyl-D-alanyl-D-alanine + UDP-N-acetyl-alpha-D-glucosamine <=> Undecaprenyl-diphospho-N-acetylmuramoyl-(N-acetylglucosamine)-L-alanyl-D-glutamyl-meso-2,6-diaminopimeloyl-D-alanyl-D-alanine + UDP (R05032, EC 2.4.1.227). Catalysed by UDP-N-acetylglucosamine--N-acetylmuramyl-(pentapeptide) pyrophosphoryl-undecaprenol N-acetylglucosamine transferase: KYE46_08625.
* UDP-glucose <=> D-Glucose 1-phosphate. UDP-glucose + H2O <=> UMP + D-Glucose 1-phosphate (R00287, EC 3.6.1.9). Catalysed by nucleoside triphosphate diphosphatase: mazG.
* Sucrose <=> D-Glucose + D-Fructose. Sucrose + H2O <=> D-Fructose + D-Glucose (R00801, EC 3.2.1.20). Catalysed by alpha-glucosidase: KYE46_07040, KYE46_11910.
* Cellobiose <=> D-Glucose. Cellobiose + H2O <=> 2 D-Glucose (R00306, EC 3.2.1.21). Catalysed by beta-glucosidase: KYE46_11935.
* Cellodextrin <=> Cellobiose. Cellodextrin + (n-2) H2O <=> (n-2) D-Glucose + Cellobiose (R02887, EC 3.2.1.21). Catalysed by beta-glucosidase: KYE46_11935.
* beta-D-Glucoside <=> D-Glucose. beta-D-Glucoside + H2O <=> D-Glucose + ROH (R03527, EC 3.2.1.21). Catalysed by beta-glucosidase: KYE46_11935.
* D-Glucuronolactone <=> D-Glucarate. D-Glucuronolactone + NAD+ + 2 H2O <=> D-Glucarate + NADH + H+ (R02957, EC 1.2.1.3). Catalysed by aldehyde dehydrogenase (NAD+): KYE46_02785, KYE46_16565, KYE46_16615.
* O-Succinyl-L-homoserine <=> 2-Oxobutanoate. O-Succinyl-L-homoserine + H2O <=> 2-Oxobutanoate + Succinate + Ammonia (R00999, EC 2.5.1.48). Catalysed by cystathionine gamma-synthase: KYE46_10435.
* O-Succinyl-L-homoserine <=> L-Homocysteine. O-Succinyl-L-homoserine + Hydrogen sulfide <=> L-Homocysteine + Succinate (R01288, EC 2.5.1.48, 2.5.1.-). Catalysed by cystathionine gamma-synthase: KYE46_10435; O-succinylhomoserine sulfhydrylase: metZ (KYE46_12355).
* Indole-3-acetaldehyde <=> Indole-3-acetate. Indole-3-acetaldehyde + NAD+ + H2O <=> Indole-3-acetate + NADH + H+ (R02678, EC 1.2.1.3). Catalysed by aldehyde dehydrogenase (NAD+): KYE46_02785, KYE46_16565, KYE46_16615.
* (Indol-3-yl)acetamide <=> Indole-3-acetate. (Indol-3-yl)acetamide + H2O <=> Indole-3-acetate + Ammonia (R03096, EC 3.5.1.4). Catalysed by amidase: KYE46_11440.
* Benzoyl-CoA <=> Benzoate. ATP + Benzoate + CoA <=> AMP + Diphosphate + Benzoyl-CoA (R01422, EC 6.2.1.25). Catalysed by 4-hydroxybenzoate-CoA ligase: KYE46_09665.
* 4-Hydroxybenzoyl-CoA <=> 4-Hydroxybenzoate. ATP + 4-Hydroxybenzoate + CoA <=> AMP + Diphosphate + 4-Hydroxybenzoyl-CoA (R01300, EC 6.2.1.27). Catalysed by 4-hydroxybenzoate-CoA ligase: KYE46_09665.
* 4-Hydroxybenzoyl-CoA <=> 4-Hydroxybenzoate. 4-Hydroxybenzoyl-CoA + H2O <=> 4-Hydroxybenzoate + CoA (R01301, EC 3.1.2.23). Catalysed by 4-hydroxybenzoyl-CoA thioesterase: KYE46_05195.
* Phenylacetyl-CoA <=> Phenylacetic acid. Phenylacetyl-CoA + H2O <=> Phenylacetic acid + CoA (R09840, EC 3.1.2.-). Catalysed by acyl-CoA thioesterase: paaI (KYE46_16995).
* 3-Oxoadipyl-CoA <=> 3-Oxoadipate. Succinyl-CoA + 3-Oxoadipate <=> Succinate + 3-Oxoadipyl-CoA (R02990, EC 2.8.3.6). Catalysed by 3-oxoadipate CoA-transferase, alpha subunit: KYE46_01880; 3-oxoadipate CoA-transferase, beta subunit: KYE46_01885.
* L-Formylkynurenine <=> Formylanthranilate. L-Formylkynurenine + H2O <=> Formylanthranilate + L-Alanine (R03936, EC 3.7.1.3). Catalysed by kynureninase: kynU.
* Anthranilate <=> L-Kynurenine. L-Kynurenine + H2O <=> Anthranilate + L-Alanine (R00987, EC 3.7.1.3). Catalysed by kynureninase: kynU.
* 3-Hydroxyanthranilate <=> Cinnavalininate. 2 3-Hydroxyanthranilate + 4 Oxygen <=> Cinnavalininate + 2 Superoxide + 2 Hydrogen peroxide + 2 H+ (R02670, EC 1.11.1.21, 1.11.1.6). Catalysed by catalase: KYE46_02990; catalase-peroxidase: katG.
* Nicotinate D-ribonucleotide <=> Nicotinate. Nicotinate D-ribonucleotide + Diphosphate + ADP + Orthophosphate <=> Nicotinate + 5-Phospho-alpha-D-ribose 1-diphosphate + ATP + H2O + H+ (R01724, EC 6.3.4.21). Catalysed by nicotinate phosphoribosyltransferase: pncB (KYE46_01215).
* Nicotinate <=> Nicotinamide. Nicotinamide + H2O <=> Nicotinate + Ammonia (R01268, EC 3.5.1.19). Catalysed by nicotinamidase/pyrazinamidase: pncA (KYE46_01110).
* Nicotinate D-ribonucleotide <=> Deamino-NAD+. Deamino-NAD+ + H2O <=> AMP + Nicotinate D-ribonucleotide (R03004, EC 3.6.1.22, 3.6.1.9). Catalysed by NAD+ diphosphatase: nudC (KYE46_03750); nucleoside triphosphate diphosphatase: mazG.
* Nicotinate D-ribonucleotide <=> Nicotinate D-ribonucleoside. Nicotinate D-ribonucleotide + H2O <=> Nicotinate D-ribonucleoside + Orthophosphate (R03346, EC 3.1.3.5). Catalysed by 5'/3'-nucleotidase: surE; 5'-nucleotidase / UDP-sugar diphosphatase: KYE46_07585.
* Nicotinate D-ribonucleoside <=> Nicotinate. Nicotinate D-ribonucleoside + Orthophosphate <=> Nicotinate + alpha-D-Ribose 1-phosphate + H+ (R02295, EC 2.4.2.1). Catalysed by purine-nucleoside phosphorylase: deoD.
* NAD+ <=> NADP+. ATP + NAD+ <=> ADP + NADP+ (R00104, EC 2.7.1.23). Catalysed by NAD+ kinase: KYE46_07455.
* NAD+ <=> NADP+. NADPH + NAD+ + H+ <=> NADP+ + NADH + H+ (R13176, EC 7.1.1.1). Catalysed by proton-translocating NAD(P)+ transhydrogenase subunit alpha: KYE46_06210; proton-translocating NAD(P)+ transhydrogenase subunit beta: KYE46_06215.
* dGDP <=> dGTP. dGTP + Pyruvate <=> dGDP + Phosphoenolpyruvate (R01858, EC 2.7.1.40). Catalysed by pyruvate kinase: pyk.
* dGDP <=> dGMP. ATP + dGMP <=> ADP + dGDP (R02090, EC 2.7.4.8). Catalysed by guanylate kinase: gmk.
* dCDP <=> dCMP. ATP + dCMP <=> ADP + dCDP (R01665, EC 2.7.4.25). Catalysed by CMP/dCMP kinase: KYE46_16790.
* GDP-D-mannuronate <=> (beta-D-Mannuronate)n. GDP-D-mannuronate + (beta-D-Mannuronate)n <=> (beta-D-Mannuronate)n + GDP (R08692, EC 2.4.1.33). Catalysed by mannuronan synthase: KYE46_09225.
* (Alginate)n <=> Oligouronide with 4-deoxy-alpha-L-erythro-hex-4-enopyranuronosyl group (R03706, EC 4.2.2.3). Catalysed by poly(beta-D-mannuronate) lyase: KYE46_09235.
* L-Alanine <=> Pyruvate. L-Alanine + NAD+ + H2O <=> Pyruvate + Ammonia + NADH + H+ (R00396, EC 1.4.1.1). Catalysed by alanine dehydrogenase: ald (KYE46_00460).
* L-Alanine <=> D-Alanine (R00401, EC 5.1.1.1). Catalysed by alanine racemase: alr (KYE46_12850).
* Formate <=> CO2. Formate + NAD+ <=> H+ + CO2 + NADH (R00519, EC 1.17.1.9). Catalysed by formate dehydrogenase major subunit: fdhF (KYE46_11560), KYE46_15845; formate dehydrogenase iron-sulfur subunit: KYE46_11565; formate dehydrogenase subunit delta: KYE46_11550; formate dehydrogenase subunit gamma: KYE46_11570.
* 4-Guanidinobutanamide <=> 4-Guanidinobutanoate. 4-Guanidinobutanamide + H2O <=> 4-Guanidinobutanoate + Ammonia (R03180, EC 3.5.1.4). Catalysed by amidase: KYE46_11440.
* 4-Guanidinobutanoate <=> 4-Aminobutanoate. L-Arginine + 4-Aminobutanoate <=> L-Ornithine + 4-Guanidinobutanoate (R01989, EC 2.1.4.1). Catalysed by glycine amidinotransferase: KYE46_01120.
* D-Arginine <=> 5-Guanidino-2-oxopentanoate. D-Arginine + 2-Oxo acid <=> 5-Guanidino-2-oxopentanoate + D-Amino acid (R02924, EC 2.6.1.21). Catalysed by D-alanine transaminase: KYE46_02450.
* L-Arginine <=> 5-Guanidino-2-oxopentanoate. L-Arginine + Pyruvate <=> 5-Guanidino-2-oxopentanoate + L-Alanine (R08197, EC 2.6.1.84). Catalysed by arginine:pyruvate transaminase: KYE46_11885.
* L-Arginine <=> Octopine. Octopine + H2O + Acceptor <=> L-Arginine + Pyruvate + Reduced acceptor (R12707). Catalysed by octopine oxidase subunit A: KYE46_16470; octopine oxidase subunit B: KYE46_16480.
* Indole <=> L-Tryptophan. L-Serine + Indole <=> L-Tryptophan + H2O (R00674, EC 4.2.1.20). Catalysed by tryptophan synthase alpha chain: trpA; tryptophan synthase beta chain: trpB.
* Pyridoxal phosphate <=> Pyridoxamine phosphate. Pyridoxamine phosphate + H2O + Oxygen <=> Pyridoxal phosphate + Ammonia + Hydrogen peroxide (R00277, EC 1.4.3.5). Catalysed by pyridoxamine 5'-phosphate oxidase: pdxH.
* O-Phospho-L-serine <=> L-Cysteine. O-Phospho-L-serine + Hydrogen sulfide <=> L-Cysteine + Orthophosphate (R07274, EC 2.5.1.47). Catalysed by cysteine synthase: KYE46_11700, KYE46_16715.
* Tryptamine <=> Indole-3-acetaldehyde. Tryptamine + H2O + Oxygen <=> Indole-3-acetaldehyde + Ammonia + Hydrogen peroxide (R02173, EC 1.4.3.4). Catalysed by monoamine oxidase: KYE46_09315.
* Thymine <=> Thymidine. Thymidine + Orthophosphate <=> Thymine + 2-Deoxy-D-ribose 1-phosphate (R01570, EC 2.4.2.4). Catalysed by thymidine phosphorylase: KYE46_07475.
* Thymidine <=> dTMP. ATP + Thymidine <=> ADP + dTMP (R01567, EC 2.7.1.21). Catalysed by thymidine kinase: KYE46_06035.
* dTTP <=> dTMP. dTTP + H2O <=> dTMP + Diphosphate (R11323, EC 3.6.1.9, 3.6.1.-). Catalysed by nucleoside triphosphate diphosphatase: mazG; nucleoside triphosphate pyrophosphatase: KYE46_01685, KYE46_07960.
* Thymidine <=> dTMP. dTMP + H2O <=> Thymidine + Orthophosphate (R01569, EC 3.1.3.5, 3.1.3.89). Catalysed by 5'/3'-nucleotidase: surE; 5'-nucleotidase: KYE46_02545; 5'-nucleotidase / UDP-sugar diphosphatase: KYE46_07585.
* Pimeloyl-CoA <=> 6-Carboxyhex-2-enoyl-CoA. Pimeloyl-CoA + NAD+ <=> 6-Carboxyhex-2-enoyl-CoA + NADH + H+ (R05311, EC 1.3.1.62). Catalysed by pimeloyl-CoA dehydrogenase large subunit: KYE46_13690.
* 3-Hydroxypimeloyl-CoA <=> 3-Oxopimeloyl-CoA. 3-Hydroxypimeloyl-CoA + NAD+ <=> 3-Oxopimeloyl-CoA + NADH + H+ (R05305, EC 1.1.1.35). Catalysed by 3-hydroxyacyl-CoA dehydrogenase / enoyl-CoA hydratase / 3-hydroxybutyryl-CoA epimerase: KYE46_07520; 3-hydroxyacyl-CoA dehydrogenase: KYE46_09710.
* Biotin <=> Biotinyl-5'-AMP. ATP + Biotin <=> Diphosphate + Biotinyl-5'-AMP (R01074, EC 6.3.4.15). Catalysed by BirA family transcriptional regulator, biotin operon repressor / biotin---[acetyl-CoA-carboxylase] ligase: KYE46_14740.
* Biotinyl-5'-AMP <=> Holo-[carboxylase]. Biotinyl-5'-AMP + Apo-[carboxylase] <=> AMP + Holo-[carboxylase] (R05145, EC 6.3.4.15). Catalysed by BirA family transcriptional regulator, biotin operon repressor / biotin---[acetyl-CoA-carboxylase] ligase: KYE46_14740.
* (S)-Ureidoglycine <=> (S)-Ureidoglycolate. (S)-Ureidoglycine + H2O <=> (S)-Ureidoglycolate + Ammonia (R05554, EC 3.5.3.26). Catalysed by (S)-ureidoglycine aminohydrolase: KYE46_08410.
* (S)-Ureidoglycolate <=> Urea. (S)-Ureidoglycolate <=> Glyoxylate + Urea (R00776, EC 4.3.2.3). Catalysed by ureidoglycolate lyase: KYE46_03175, KYE46_08415.
* Urea <=> HCO3-. Urea + 2 H2O <=> HCO3- + 2 Ammonia (R13420, EC 3.5.1.5). Catalysed by urease subunit alpha: ureC (KYE46_04610); urease subunit beta: KYE46_04615; urease subunit gamma: KYE46_04625.
* HCO3- <=> CO2. HCO3- + H+ <=> CO2 + H2O (R10092, EC 4.2.1.1). Catalysed by carbonic anhydrase: KYE46_01490; carbonic anhydrase: KYE46_10920.
* Maltose <=> D-Glucose. Maltose + H2O <=> 2 D-Glucose (R00028, EC 3.2.1.20). Catalysed by alpha-glucosidase: KYE46_07040, KYE46_11910.
* S-Adenosyl-L-homocysteine <=> S-Inosyl-L-homocysteine. S-Adenosyl-L-homocysteine + H2O <=> S-Inosyl-L-homocysteine + Ammonia (R00193, EC 3.5.4.28). Catalysed by 5-methylthioadenosine/S-adenosylhomocysteine deaminase: KYE46_04985.
* 4a-Hydroxytetrahydrobiopterin <=> Dihydrobiopterin. 4a-Hydroxytetrahydrobiopterin <=> Dihydrobiopterin + H2O (R04734, EC 4.2.1.96). Catalysed by 4a-hydroxytetrahydrobiopterin dehydratase: KYE46_00560.
* L-Ornithine <=> L-Proline. L-Ornithine <=> L-Proline + Ammonia (R00671, EC 4.3.1.12). Catalysed by ornithine cyclodeaminase: KYE46_16460.
* Naringenin <=> Naringenin 7-O-beta-D-glucoside. Naringenin 7-O-beta-D-glucoside + H2O <=> Naringenin + beta-D-Glucose (R13081, EC 3.2.1.21). Catalysed by beta-glucosidase: KYE46_11935.
* Tyramine <=> 4-Hydroxyphenylacetaldehyde. Tyramine + H2O + Oxygen <=> 4-Hydroxyphenylacetaldehyde + Ammonia + Hydrogen peroxide (R02382, EC 1.4.3.4). Catalysed by monoamine oxidase: KYE46_09315.
* (2R)-3-Sulfolactate <=> 3-Sulfopyruvate. (2R)-3-Sulfolactate + NADP+ <=> 3-Sulfopyruvate + NADPH + H+ (R07137, EC 1.1.1.338). Catalysed by (2R)-3-sulfolactate dehydrogenase (NADP+): KYE46_09860.
* (S)-4-Hydroxymandelonitrile <=> Dhurrin. Dhurrin + H2O <=> (S)-4-Hydroxymandelonitrile + beta-D-Glucose (R10035, EC 3.2.1.21). Catalysed by beta-glucosidase: KYE46_11935.
* Reduced FMN <=> FMN. Reduced FMN + NADP+ <=> FMN + NADPH + H+ (R05706, EC 1.5.1.39). Catalysed by FMN reductase [NAD(P)H]: KYE46_03260.
* S-(Hydroxymethyl)glutathione <=> S-Formylglutathione. S-(Hydroxymethyl)glutathione + NAD+ <=> S-Formylglutathione + NADH + H+ (R06983, EC 1.1.1.284). Catalysed by S-(hydroxymethyl)glutathione dehydrogenase / alcohol dehydrogenase: KYE46_06395.
* S-Formylglutathione <=> Formate. S-Formylglutathione + H2O <=> Formate + Glutathione (R00527, EC 3.1.2.12). Catalysed by S-formylglutathione hydrolase: fghA (KYE46_01260).
* N-Methyl-L-glutamate <=> Formaldehyde. N-Methyl-L-glutamate + Acceptor + H2O <=> L-Glutamate + Formaldehyde + Reduced acceptor (R00609, EC 1.5.99.5). Catalysed by methylglutamate dehydrogenase subunit A: KYE46_05510; methylglutamate dehydrogenase subunit B: KYE46_05505; methylglutamate dehydrogenase subunit C: KYE46_05500; methylglutamate dehydrogenase subunit D: KYE46_05495.
* D-Galacturonate <=> D-Galactaro-1,5-lactone. D-Galacturonate + NAD+ <=> D-Galactaro-1,5-lactone + NADH + H+ (R10841, EC 1.1.1.203). Catalysed by uronate dehydrogenase: KYE46_05295.
* Molybdoenzyme molybdenum cofactor <=> Guanylyl molybdenum cofactor. Molybdoenzyme molybdenum cofactor + GTP <=> Guanylyl molybdenum cofactor + Diphosphate (R11581, EC 2.7.7.77). Catalysed by molybdenum cofactor guanylyltransferase: mobA (KYE46_00440).
* Dopamine <=> 3,4-Dihydroxyphenylacetaldehyde. Dopamine + H2O + Oxygen <=> 3,4-Dihydroxyphenylacetaldehyde + Ammonia + Hydrogen peroxide (R04300, EC 1.4.3.4). Catalysed by monoamine oxidase: KYE46_09315.
* 3-Methoxytyramine <=> 3-Methoxy-4-hydroxyphenylacetaldehyde. 3-Methoxytyramine + H2O + Oxygen <=> 3-Methoxy-4-hydroxyphenylacetaldehyde + Hydrogen peroxide + Ammonia (R04890, EC 1.4.3.4). Catalysed by monoamine oxidase: KYE46_09315.
* 5-Oxoproline <=> L-Glutamate. ATP + 5-Oxoproline + 2 H2O <=> ADP + Orthophosphate + L-Glutamate (R00251, EC 3.5.2.9). Catalysed by 5-oxoprolinase (ATP-hydrolysing): KYE46_11600.
* Propanoate <=> Propanoyl-CoA. ATP + Propanoate + CoA <=> AMP + Diphosphate + Propanoyl-CoA (R00925, EC 6.2.1.1, 6.2.1.17). Catalysed by acetyl-CoA synthetase: KYE46_06200, acs; propionyl-CoA synthetase: KYE46_10385.
* Propanoate <=> Propanoyl-CoA. Acetyl-CoA + Propanoate <=> Acetate + Propanoyl-CoA (R00928, EC 2.8.3.1). Catalysed by propionate CoA-transferase: KYE46_03380.
* myo-Inositol 4-phosphate <=> myo-Inositol. myo-Inositol 4-phosphate + H2O <=> myo-Inositol + Orthophosphate (R01186, EC 3.1.3.25). Catalysed by myo-inositol-1(or 4)-monophosphatase: KYE46_00755, KYE46_15360.
* 4-Aminobutyraldehyde <=> 4-Aminobutanoate. 4-Aminobutyraldehyde + NADP+ + H2O <=> 4-Aminobutanoate + NADPH + H+ (R01986, EC 1.2.1.3). Catalysed by aldehyde dehydrogenase (NAD+): KYE46_02785, KYE46_16565, KYE46_16615.
* 4-Aminobutyraldehyde <=> 4-Aminobutanoate. 4-Aminobutyraldehyde + NAD+ + H2O <=> 4-Aminobutanoate + NADH + H+ (R02549, EC 1.2.1.3). Catalysed by aldehyde dehydrogenase (NAD+): KYE46_02785, KYE46_16565, KYE46_16615.
* L-Noradrenaline <=> 3,4-Dihydroxymandelaldehyde. L-Noradrenaline + H2O + Oxygen <=> 3,4-Dihydroxymandelaldehyde + Ammonia + Hydrogen peroxide (R02532, EC 1.4.3.4). Catalysed by monoamine oxidase: KYE46_09315.
* 3,4-Dihydroxymandelaldehyde <=> L-Adrenaline. L-Adrenaline + H2O + Oxygen <=> 3,4-Dihydroxymandelaldehyde + Methylamine + Hydrogen peroxide (R02919, EC 1.4.3.4). Catalysed by monoamine oxidase: KYE46_09315.
* L-Metanephrine <=> 3-Methoxy-4-hydroxyphenylglycolaldehyde. L-Metanephrine + H2O + Oxygen <=> 3-Methoxy-4-hydroxyphenylglycolaldehyde + Hydrogen peroxide + Methylamine (R04894, EC 1.4.3.4). Catalysed by monoamine oxidase: KYE46_09315.
* 3,4-Dihydroxymandelaldehyde <=> 3,4-Dihydroxyphenylethyleneglycol. 3,4-Dihydroxyphenylethyleneglycol + NAD+ <=> 3,4-Dihydroxymandelaldehyde + NADH + H+ (R04880, EC 1.1.1.1). Catalysed by S-(hydroxymethyl)glutathione dehydrogenase / alcohol dehydrogenase: KYE46_06395; alcohol dehydrogenase, propanol-preferring: KYE46_03265.
* L-Normetanephrine <=> 3-Methoxy-4-hydroxyphenylglycolaldehyde. L-Normetanephrine + H2O + Oxygen <=> 3-Methoxy-4-hydroxyphenylglycolaldehyde + Ammonia + Hydrogen peroxide (R04893, EC 1.4.3.4). Catalysed by monoamine oxidase: KYE46_09315.
* Creatine <=> Sarcosine. Creatine + H2O <=> Sarcosine + Urea (R01566, EC 3.5.3.3). Catalysed by creatinase: KYE46_03060.
* N-Methylhydantoin <=> N-Carbamoylsarcosine. ATP + N-Methylhydantoin + 2 H2O <=> ADP + Orthophosphate + N-Carbamoylsarcosine (R03187, EC 3.5.2.14). Catalysed by N-methylhydantoinase A: KYE46_00950, KYE46_04045; N-methylhydantoinase B: KYE46_00955, KYE46_04040.
* L-Glutamate 5-semialdehyde <=> L-Glutamate. L-Glutamate 5-semialdehyde + NAD+ + H2O <=> L-Glutamate + NADH + H+ (R00245, EC 1.2.1.88). Catalysed by RHH-type transcriptional regulator, proline utilization regulon repressor / proline dehydrogenase / delta 1-pyrroline-5-carboxylate dehydrogenase: putA.
* 3'-Phosphoadenylyl sulfate <=> Adenylyl sulfate. 3'-Phosphoadenylyl sulfate + H2O <=> Adenylyl sulfate + Orthophosphate (R00508, EC 3.1.3.7). Catalysed by 3'(2'), 5'-bisphosphate nucleotidase: cysQ (KYE46_01775).
* Galactitol <=> D-Tagatose. Galactitol + NAD+ <=> D-Tagatose + NADH + H+ (R02928, EC 1.1.1.16). Catalysed by galactitol 2-dehydrogenase / sorbitol dehydrogenase: KYE46_07860.
* D-Galactose <=> D-Galactono-1,4-lactone. D-Galactose + NAD+ <=> D-Galactono-1,4-lactone + NADH + H+ (R01094, EC 1.1.1.48). Catalysed by galactose dehydrogenase: KYE46_03945.
* D-Galactose <=> D-Galactono-1,4-lactone. D-Galactose + NADP+ <=> D-Galactono-1,4-lactone + NADPH + H+ (R01097, EC 1.1.1.120, 1.1.1.48). Catalysed by galactose dehydrogenase: KYE46_03945.
* Raffinose <=> Sucrose. Raffinose + H2O <=> D-Galactose + Sucrose (R01103, EC 3.2.1.22). Catalysed by alpha-galactosidase: KYE46_03940.
* Melibiose <=> D-Glucose. Melibiose + H2O <=> D-Galactose + D-Glucose (R01101, EC 3.2.1.22). Catalysed by alpha-galactosidase: KYE46_03940.
* D-Gal alpha 1->6D-Gal alpha 1->6D-Glucose <=> D-Galactose. D-Gal alpha 1->6D-Gal alpha 1->6D-Glucose + H2O <=> D-Galactose + Melibiose (R05549, EC 3.2.1.22). Catalysed by alpha-galactosidase: KYE46_03940.
* Raffinose <=> Stachyose. Stachyose + H2O <=> Raffinose + D-Galactose (R03634, EC 3.2.1.22). Catalysed by alpha-galactosidase: KYE46_03940.
* sn-Glycerol 3-phosphate <=> Glycerone phosphate. sn-Glycerol 3-phosphate + NAD+ <=> Glycerone phosphate + NADH + H+ (R00842, EC 1.1.1.94). Catalysed by glycerol-3-phosphate dehydrogenase (NAD(P)+): KYE46_02515, KYE46_05165.
* sn-Glycerol 3-phosphate <=> Glycerone phosphate. sn-Glycerol 3-phosphate + NADP+ <=> Glycerone phosphate + NADPH + H+ (R00844, EC 1.1.1.94). Catalysed by glycerol-3-phosphate dehydrogenase (NAD(P)+): KYE46_02515, KYE46_05165.
* sn-Glycerol 3-phosphate <=> Glycerol. ATP + Glycerol <=> ADP + sn-Glycerol 3-phosphate (R00847, EC 2.7.1.30). Catalysed by glycerol kinase: glpK (KYE46_15970).
* sn-Glycerol 3-phosphate <=> Glycerone phosphate. sn-Glycerol 3-phosphate + FAD <=> Glycerone phosphate + FADH2 (R00848, EC 1.1.5.3). Catalysed by glycerol-3-phosphate dehydrogenase: glpD (KYE46_15975).
* sn-Glycerol 3-phosphate <=> 1-Acyl-sn-glycerol 3-phosphate. Acyl phosphate + sn-Glycerol 3-phosphate <=> 1-Acyl-sn-glycerol 3-phosphate + Orthophosphate (R12241, EC 2.3.1.275). Catalysed by acyl phosphate:glycerol-3-phosphate acyltransferase: plsY (KYE46_03555).
* N-Acetyl-D-glucosamine 6-phosphate <=> D-Glucosamine 6-phosphate. N-Acetyl-D-glucosamine 6-phosphate + H2O <=> D-Glucosamine 6-phosphate + Acetate (R02059, EC 3.5.1.25). Catalysed by N-acetylglucosamine-6-phosphate deacetylase: nagA (KYE46_16485).
* N-Acetyl-D-glucosamine 6-phosphate <=> N-Acetylmuramic acid 6-phosphate. (R)-Lactate + N-Acetyl-D-glucosamine 6-phosphate <=> N-Acetylmuramic acid 6-phosphate + H2O (R08555, EC 4.2.1.126). Catalysed by N-acetylmuramic acid 6-phosphate etherase: murQ (KYE46_04120).
* Lactosylceramide <=> Globotriaosylceramide. H2O + Globotriaosylceramide <=> D-Galactose + Lactosylceramide (R05961, EC 3.2.1.22). Catalysed by alpha-galactosidase: KYE46_03940.
* CDP-diacylglycerol <=> Phosphatidylglycerophosphate. CDP-diacylglycerol + sn-Glycerol 3-phosphate <=> CMP + Phosphatidylglycerophosphate (R01801, EC 2.7.8.5). Catalysed by CDP-diacylglycerol---glycerol-3-phosphate 3-phosphatidyltransferase: pgsA (KYE46_03495).
* Phosphatidylglycerophosphate <=> Phosphatidylglycerol. Phosphatidylglycerophosphate + H2O <=> Phosphatidylglycerol + Orthophosphate (R02029, EC 3.1.3.27). Catalysed by phosphatidylglycerophosphatase A: KYE46_10215.
* Cardiolipin <=> Phosphatidylglycerol. 2 Phosphatidylglycerol <=> Cardiolipin + Glycerol (R07390, EC 2.7.8.-). Catalysed by cardiolipin synthase A/B: cls (KYE46_14460).
* D-Glucose 6-phosphate <=> D-Glucose. ATP + D-Glucose <=> ADP + D-Glucose 6-phosphate (R00299, EC 2.7.1.2). Catalysed by glucokinase: KYE46_11940.
* D-Glucose 6-phosphate <=> D-Fructose 6-phosphate (R00771, EC 5.3.1.9). Catalysed by glucose-6-phosphate isomerase: pgi.
* D-Ornithine <=> 5-Amino-2-oxopentanoic acid. D-Ornithine + 2-Oxo acid <=> 5-Amino-2-oxopentanoic acid + D-Amino acid (R02459, EC 2.6.1.21). Catalysed by D-alanine transaminase: KYE46_02450.
* Glutathione <=> Cys-Gly. Glutathione + H2O <=> Cys-Gly + L-Glutamate (R00494, EC 3.4.19.13). Catalysed by gamma-glutamyltranspeptidase / glutathione hydrolase: KYE46_02640.
* Cys-Gly <=> Glycine + L-Cysteine. Cys-Gly + H2O <=> L-Cysteine + Glycine (R00899, EC 3.4.11.1, 3.4.11.2). Catalysed by leucyl aminopeptidase: KYE46_01480, KYE46_12560; aminopeptidase N: pepN (KYE46_12265).
* Glutathione <=> (5-L-Glutamyl)-L-amino acid. Glutathione + L-Amino acid <=> Cys-Gly + (5-L-Glutamyl)-L-amino acid (R01262, EC 2.3.2.2). Catalysed by gamma-glutamyltranspeptidase / glutathione hydrolase: KYE46_02640.
* Glutathione <=> R-S-Glutathione. RX + Glutathione <=> Halide + R-S-Glutathione (R03522, EC 2.5.1.18). Catalysed by glutathione S-transferase: KYE46_00725, KYE46_02070, KYE46_02215, KYE46_04530, KYE46_07530, KYE46_07615, KYE46_07650, KYE46_14885.
* R-S-Glutathione <=> R-S-Cysteinylglycine. R-S-Glutathione + H2O <=> R-S-Cysteinylglycine + L-Glutamate (R03916, EC 2.3.2.2). Catalysed by gamma-glutamyltranspeptidase / glutathione hydrolase: KYE46_02640.
* R-S-Cysteinylglycine <=> S-Substituted L-cysteine. R-S-Cysteinylglycine + H2O <=> S-Substituted L-cysteine + Glycine (R04951, EC 3.4.11.1, 3.4.11.2). Catalysed by leucyl aminopeptidase: KYE46_01480, KYE46_12560; aminopeptidase N: pepN.
* Glutathione disulfide <=> Glutathione. 2 Glutathione + NADP+ <=> Glutathione disulfide + NADPH + H+ (R00115, EC 1.8.1.7). Catalysed by glutathione reductase (NADPH): gor (KYE46_06765).
* Glutathione <=> 5-Oxoproline + Cys-Gly. Glutathione <=> Cys-Gly + 5-Oxoproline (R11861, EC 4.3.2.7). Catalysed by glutathione-specific gamma-glutamylcyclotransferase: KYE46_15310.
* Glutathione disulfide <=> Glutathione. 2 Glutathione + ROOH <=> Glutathione disulfide + H2O + ROH (R12578, EC 1.11.1.27). Catalysed by glutaredoxin/glutathione-dependent peroxiredoxin: KYE46_00555.
* (2S)-2,3-Dihydroxypropane-1-sulfonate <=> 2-Oxo-3-hydroxypropane-1-sulfonate. (2S)-2,3-Dihydroxypropane-1-sulfonate + NADP+ <=> 2-Oxo-3-hydroxypropane-1-sulfonate + NADPH + H+ (R13574, EC 1.1.1.-). Catalysed by (S)-2,3-Dihydroxypropane-1-sulfonate 2-dehydrogenase: KYE46_13955.
* 2-Oxo-3-hydroxypropane-1-sulfonate <=> (R)-2,3-Dihydroxypropane-1-sulfonate. 2-Oxo-3-hydroxypropane-1-sulfonate + NADH + H+ <=> (R)-2,3-Dihydroxypropane-1-sulfonate + NAD+ (R13575, EC 1.1.1.-). Catalysed by (R)-2,3-Dihydroxypropane-1-sulfonate 2-dehydrogenase: KYE46_13950.
* (R)-2,3-Dihydroxypropane-1-sulfonate <=> (2R)-3-Sulfolactate. (R)-2,3-Dihydroxypropane-1-sulfonate + 2 NAD+ + H2O <=> (2R)-3-Sulfolactate + 2 NADH + 2 H+ (R09545, EC 1.1.1.308). Catalysed by sulfopropanediol 3-dehydrogenase: hisD (KYE46_06510), hisD (KYE46_13960).
* Nitroalkane <=> Nitrite. Ethylnitronate + Oxygen + Reduced FMN <=> Acetaldehyde + Nitrite + FMN + H2O (R00025, EC 1.13.12.16). Catalysed by nitronate monooxygenase: KYE46_08365.
* Peptide <=> L-Proline. Peptide + H2O <=> L-Proline + Peptide (R00135, EC 3.4.11.5). Catalysed by proline iminopeptidase: pip (KYE46_02190).
